# Nitrogen cycle - Bacillus paranthracis
KEGG pathway bpan01310
Organism: Bacillus paranthracis (Prokaryotes > Bacteria > Bacilli > Bacillus)
Derived from the reference map by orthology, which does not show that the pathway is active here.
Only part of this genome's gene assignments is listed here.
Class: Pathway map

This map is essentially the same as map00910 Nitrogen metabolism, but an emphasis here is how chemical compounds are transformed as a biogeochemical cycle and how different microorganisms are involved in specific transformation processes represented by KEGG module M numbers. They include: nitrogen fixation of converting atmospheric nitrogen to ammonia by diazotrophs, such as Rhizobium and Klebsiella, nitrification or oxidation of ammonia to nitrite and nitrate by denitrifying bacteria, such as Nitrosospira, denitrification or reduction of nitrate ultimately to molecular nitrogen by denitrifying bacteria, such as Pseudomonas, dissimilatory nitrate reduction from nitrate to ammonia by many bacteria including Enterobacteria, and annamox or anaerobic ammonium oxidation for conversion of nitrite and ammonium ion directly to molecular nitrogen by certain Planctomycetota. In the nitrogen cycle, eukaryotes are involved only in the energy-consuming assimilatory nitrate reduction. More details of organism groups responsible for each transformation step can be viewed from Taxonomy mapping.

Assimilatory nitrate reduction, nitrate => ammonia (module M00531, partly present)
Step 1: Nitrate => Nitrite. Nitrite + Acceptor + H2O <=> Nitrate + Reduced acceptor (R00798, EC 1.7.99.-). Catalysed by nitrate reductase / nitrite oxidoreductase, alpha subunit: NLJ82_10465; nitrate reductase / nitrite oxidoreductase, beta subunit: narH (NLJ82_10470); nitrate reductase gamma subunit: narI (NLJ82_10480).
Step 2: Nitrite => Ammonia. Ammonia + 2 H2O + 6 Oxidized ferredoxin <=> Nitrite + 6 Reduced ferredoxin + 6 H+ (R00790, EC 1.7.7.1). Catalysed by ferredoxin-nitrite reductase: NLJ82_07395. Alternatively: Ammonia + 3 NAD+ + 2 H2O <=> Nitrite + 3 NADH + 3 H+ (R00787, EC 1.7.1.4). Catalysed by nitrite reductase [NAD(P)H] small subunit: nirD (NLJ82_10550); nitrite reductase [NAD(P)H] large subunit: nirB (NLJ82_10555). Alternatively: Ammonia + 3 NADP+ + 2 H2O <=> Nitrite + 3 NADPH + 3 H+ (R00789, EC 1.7.1.4). Catalysed by nitrite reductase [NAD(P)H] small subunit: nirD; nitrite reductase [NAD(P)H] large subunit: nirB.

Further reactions
Nitrate => Nitrite. Nitrate + Hydroquinone <=> Nitrite + Quinone + H2O (R09497, EC 1.7.5.1). Catalysed by nitrate reductase / nitrite oxidoreductase, alpha subunit: NLJ82_10465; nitrate reductase / nitrite oxidoreductase, beta subunit: narH; nitrate reductase gamma subunit: narI.
